One subsystem of Path2Models BMID000000141933, a genome-scale metabolic model of Escherichia coli O17:K52:H18 (strain UMN026 / ExPEC): 7 reactions and 8 genes.
The model assigns no subsystems; reactions are grouped by the KEGG pathway of their KEGG reaction, so a group may be only a fragment of its pathway. Arrows are two-way because the pipeline did not curate directions.

1. R02601, EC 4.2.1.-, 4.2.1.80
   H2O + 2-Hydroxy-2,4-pentadienoate <-> 4-hydroxy-2-oxopentanoate  (intracellular)
   Genes: ECUMN_0393
   KEGG R02601

2. 4-hydroxy-2-oxopentanoate pyruvate-lyase (acetaldehyde-forming), EC 4.1.3.39
   pyruvate + acetaldehyde <-> 4-hydroxy-2-oxopentanoate  (intracellular)
   Genes: ECUMN_0395
   KEGG R00750

3. acetaldehyde:NAD+ oxidoreductase (CoA-acetylating), EC 1.2.1.10
   H(+) + NADH(2-) + acetyl-CoA(4-) <-> CoA + acetaldehyde + NAD(+)  (intracellular)
   Genes: ECUMN_0394 or ECUMN_1538 or ECUMN_2767
   KEGG R00228

4. propanal:NAD+ oxidoreductase (CoA-acylating), EC 1.2.1.10, 1.2.1.27
   H(+) + NADH(2-) + propionyl-CoA(4-) <-> CoA + NAD(+) + propanal  (intracellular)
   Genes: ECUMN_2347
   KEGG R09097

5. R05247, EC 1.13.11.-, 1.14.12.-
   H(+) + NADH(2-) + dioxygen + p-cumate <-> cis-5,6-dihydroxy-4-isopropylcyclohexa-1,3-dienecarboxylate + NAD(+)  (intracellular)
   Genes: ECUMN_2860 or ECUMN_2862
   KEGG R05247

6. R05298, EC 4.1.3.-, 4.1.3.39
   pyruvate + propanal <-> 4-hydroxy-2-oxohexanoate  (intracellular)
   Genes: ECUMN_0395
   KEGG R05298

7. R05297, EC 4.2.1.132, 4.2.1.80
   2-Hydroxy-cis-hex-2,4-dienoate + H2O <-> 4-hydroxy-2-oxohexanoate  (intracellular)
   Genes: ECUMN_0393
   KEGG R05297, R05864

Subsystem: Xylene degradation